One subsystem of iCW773 (HanhanXioyoge/ECOMAP), a genome-scale metabolic model of Corynebacterium glutamicum ATCC 13032: 8 reactions and 10 genes.

1. Acetate kinase, EC 2.7.2.1, 2.7.2.15
   ATP + Acetate <=> ADP + Acetyl phosphate  (cytosol)
   Genes: cg3047
   Rhea 11352, 11353; KEGG R00315; MetaNetX MNXR95269

2. Phosphotransacetylase, EC 2.3.1.8
   Acetyl-CoA + Phosphate <=> CoA + Acetyl phosphate  (cytosol)
   Genes: cg3048
   Rhea 19521, 19522; KEGG R00230; MetaNetX MNXR103319

3. Alcohol dehydrogenase (ethanol), EC 1.1.1.1, 1.1.1.71
   NAD+ + Ethanol <=> Acetaldehyde + NADH + H+  (cytosol)
   Genes: cg3107 or cg0273
   Rhea 25290, 25291; KEGG R00754; MetaNetX MNXR95725

4. Acetaldehyde dehydrogenase (acetylating), EC 1.2.1.10
   NAD+ + Acetaldehyde + CoA <=> NADH + Acetyl-CoA + H+  (cytosol)
   Genes: cg0387
   Rhea 23288, 23289; KEGG R00228; MetaNetX MNXR95210

5. Formate-hydrogen lyase
   Formate + H+ => H2 + CO2  (cytosol)
   Genes: cg2841 and cg1707 and cg2587
   Rhea 27610, 27611; MetaNetX MNXR99594 Closed in the default model.

6. D-lactate dehydrogenase, EC 1.1.1.28
   NAD+ + D-Lactate <=> NADH + H+ + Pyruvate  (cytosol)
   Genes: cg1027
   Rhea 16369, 16370; KEGG R00704; MetaNetX MNXR101037

7. LDH, EC 1.1.1.27
   NADH + H+ + Pyruvate => NAD+ + L-Lactate  (cytosol)
   Genes: cg3219

8. Oxaloacetate decarboxylase, EC 1.1.1.38, 1.1.1.40, 4.1.1.3
   H+ + Oxaloacetate => Pyruvate + CO2  (cytosol)
   Rhea 15641, 15642; KEGG R00217; MetaNetX MNXR102097

Genes: cg0387, cg3047, cg3107, cg0273, cg2841, cg1707, cg2587, cg1027, cg3048, cg3219

Subsystem: Pyruvate Metabolism